A KEGG organism pathway
Organism: Helicobacter pylori B8 (Prokaryotes > Bacteria > Campylobacterota > Helicobacter) (part 4 of 4)
Projected from a reference pathway through KEGG orthologs, so not all of it need apply to this organism.

Further reactions:
- Xanthosine 5'-phosphate <=> Xanthosine. Xanthosine 5'-phosphate + H2O <=> Xanthosine + Orthophosphate (R02719, EC 3.1.3.5). Catalysed by 5'/3'-nucleotidase: surE.
- Xanthosine <=> Xanthine. Xanthosine + Orthophosphate <=> Xanthine + alpha-D-Ribose 1-phosphate (R02297, EC 2.4.2.1). Catalysed by purine-nucleoside phosphorylase: deoD.
- Deoxyguanosine <=> dGMP. dGMP + H2O <=> Deoxyguanosine + Orthophosphate (R01968, EC 3.1.3.5). Catalysed by 5'/3'-nucleotidase: surE.
- Deoxyguanosine <=> Guanine. Deoxyguanosine + Orthophosphate <=> Guanine + 2-Deoxy-D-ribose 1-phosphate (R01969, EC 2.4.2.1). Catalysed by purine-nucleoside phosphorylase: deoD.
- Tetrahydrofolate <=> 10-Formyltetrahydrofolate. 10-Formyltetrahydrofolate + H2O <=> Formate + Tetrahydrofolate (R00944, EC 3.5.1.10). Catalysed by formyltetrahydrofolate deformylase: purU (HPB8_107).
- Folinic acid <=> 5,10-Methenyltetrahydrofolate. ATP + Folinic acid + H+ <=> ADP + Orthophosphate + 5,10-Methenyltetrahydrofolate (R02301, EC 6.3.3.2). Catalysed by 5-formyltetrahydrofolate cyclo-ligase: HPB8_968.
- Adenylyl sulfate <=> P1,P4-Bis(5'-adenosyl)tetraphosphate. Adenylyl sulfate + ATP <=> Sulfate + P1,P4-Bis(5'-adenosyl)tetraphosphate (R01618, EC 2.7.7.53). Catalysed by ATP adenylyltransferase: HPB8_948.
- Adenosine <=> Adenine. Adenosine + Orthophosphate <=> Adenine + alpha-D-Ribose 1-phosphate (R01561, EC 2.4.2.1). Catalysed by purine-nucleoside phosphorylase: deoD.
- AMP <=> Adenine. AMP + Diphosphate <=> Adenine + 5-Phospho-alpha-D-ribose 1-diphosphate (R00190, EC 2.4.2.7). Catalysed by adenine phosphoribosyltransferase: apt (HPB8_768).
- P1,P4-Bis(5'-adenosyl)tetraphosphate <=> ADP. ADP + ATP <=> Orthophosphate + P1,P4-Bis(5'-adenosyl)tetraphosphate (R00126, EC 2.7.7.53). Catalysed by ATP adenylyltransferase: HPB8_948.
- 3',5'-Cyclic AMP <=> AMP. 3',5'-Cyclic AMP + H2O <=> AMP (R00191, EC 3.1.4.17). Catalysed by 3',5'-cyclic-nucleotide phosphodiesterase: HPB8_1160.
- dADP <=> dAMP. ATP + dAMP <=> ADP + dADP (R01547, EC 2.7.4.3). Catalysed by adenylate kinase: adk.
- dAMP <=> Deoxyadenosine. dAMP + H2O <=> Deoxyadenosine + Orthophosphate (R02088, EC 3.1.3.5). Catalysed by 5'/3'-nucleotidase: surE.
- Deoxyadenosine <=> Adenine. Deoxyadenosine + Orthophosphate <=> Adenine + 2-Deoxy-D-ribose 1-phosphate (R02557, EC 2.4.2.1). Catalysed by purine-nucleoside phosphorylase: deoD.
- 1-(5'-Phosphoribosyl)-5-amino-4-imidazolecarboxamide <=> 5-Amino-4-imidazolecarboxyamide. 1-(5'-Phosphoribosyl)-5-amino-4-imidazolecarboxamide + Diphosphate <=> 5-Amino-4-imidazolecarboxyamide + 5-Phospho-alpha-D-ribose 1-diphosphate (R04378, EC 2.4.2.7). Catalysed by adenine phosphoribosyltransferase: apt.
- Hypoxanthine <=> Deoxyinosine. Deoxyinosine + Orthophosphate <=> Hypoxanthine + 2-Deoxy-D-ribose 1-phosphate (R02748, EC 2.4.2.1). Catalysed by purine-nucleoside phosphorylase: deoD.
- IMP <=> GMP. IMP + Ammonia + NADP+ <=> GMP + NADPH + H+ (R01134, EC 1.7.1.7). Catalysed by GMP reductase: guaC (HPB8_1064).
- Dimethylallyl diphosphate <=> tRNA containing 6-isopentenyladenosine. Dimethylallyl diphosphate + tRNA adenine <=> Diphosphate + tRNA containing 6-isopentenyladenosine (R01122, EC 2.5.1.75). Catalysed by tRNA dimethylallyltransferase: miaA (HPB8_1572).
- 2-Oxobutanoate <=> Propanoyl-CoA. 2 Oxidized ferredoxin + 2-Oxobutanoate + CoA <=> 2 Reduced ferredoxin + Propanoyl-CoA + CO2 + 2 H+ (R01199, EC 1.2.7.1). Catalysed by pyruvate ferredoxin oxidoreductase alpha subunit: porA; pyruvate ferredoxin oxidoreductase beta subunit: porB; pyruvate ferredoxin oxidoreductase delta subunit: porD; pyruvate ferredoxin oxidoreductase gamma subunit: porG.
- D-Fructose 1-phosphate <=> Glycerone phosphate. D-Fructose 1-phosphate <=> Glycerone phosphate + D-Glyceraldehyde (R02568, EC 4.1.2.13). Catalysed by fructose-bisphosphate aldolase, class II: fbaA.
- beta-D-Glucose <=> beta-D-Glucose 6-phosphate. ATP + beta-D-Glucose <=> ADP + beta-D-Glucose 6-phosphate (R01600, EC 2.7.1.2). Catalysed by glucokinase: glk.
- CTP <=> CMP. CTP + H2O <=> CMP + Diphosphate (R00515, EC 3.6.1.-). Catalysed by nucleoside triphosphate pyrophosphatase: maf (HPB8_243).
- CMP <=> Cytidine. CMP + H2O <=> Cytidine + Orthophosphate (R00511, EC 3.1.3.5). Catalysed by 5'/3'-nucleotidase: surE.
- dCTP <=> dUTP. dCTP + H2O <=> dUTP + Ammonia (R02325, EC 3.5.4.13). Catalysed by dCTP deaminase: dcd (HPB8_420).
- dUDP <=> dUMP. ATP + dUMP <=> ADP + dUDP (R02098, EC 2.7.4.9). Catalysed by dTMP kinase: tmk.
- L-Serine <=> Dehydroalanine. L-Serine <=> Dehydroalanine + H2O (R00590, EC 4.3.1.17). Catalysed by L-serine dehydratase: sdaA.
- L-Serine <=> 5,10-Methylenetetrahydromethanopterin. L-Serine + 5,6,7,8-Tetrahydromethanopterin <=> 5,10-Methylenetetrahydromethanopterin + Glycine + H2O (R09099, EC 2.1.2.1). Catalysed by glycine hydroxymethyltransferase: glyA.
- Uroporphyrinogen I <=> Coproporphyrinogen I. Uroporphyrinogen I <=> Coproporphyrinogen I + 4 CO2 (R04972, EC 4.1.1.37). Catalysed by uroporphyrinogen decarboxylase: hemE.
- Hydroxyproline <=> L-1-Pyrroline-3-hydroxy-5-carboxylate. Hydroxyproline + NAD+ <=> L-1-Pyrroline-3-hydroxy-5-carboxylate + NADH + H+ (R03291, EC 1.5.1.2). Catalysed by pyrroline-5-carboxylate reductase: proC.
- Hydroxyproline <=> L-1-Pyrroline-3-hydroxy-5-carboxylate. Hydroxyproline + NADP+ <=> L-1-Pyrroline-3-hydroxy-5-carboxylate + NADPH + H+ (R03293, EC 1.5.1.2). Catalysed by pyrroline-5-carboxylate reductase: proC.
- alpha-D-Ribose 1-phosphate <=> D-Ribose 5-phosphate (R01057, EC 5.4.2.2, 5.4.2.7). Catalysed by phosphopentomutase: deoB (HPB8_313); phosphomannomutase / phosphoglucomutase: algC.
- UMP <=> UTP. UTP + H2O <=> UMP + Diphosphate (R00662, EC 3.6.1.-). Catalysed by nucleoside triphosphate pyrophosphatase: maf.
- UMP <=> Uridine. UMP + H2O <=> Uridine + Orthophosphate (R00963, EC 3.1.3.5). Catalysed by 5'/3'-nucleotidase: surE.
- Thiamin diphosphate <=> Thiamin triphosphate. Thiamin diphosphate + ADP <=> Thiamin triphosphate + AMP (R11319, EC 2.7.4.3). Catalysed by adenylate kinase: adk.
- 2-Polyprenyl-6-methoxy-1,4-benzoquinone <=> 2-Polyprenyl-3-methyl-6-methoxy-1,4-benzoquinone. 2-Polyprenyl-6-methoxy-1,4-benzoquinone + S-Adenosyl-L-methionine <=> 2-Polyprenyl-3-methyl-6-methoxy-1,4-benzoquinone + S-Adenosyl-L-homocysteine (R08774). Catalysed by demethylmenaquinone methyltransferase / 2-methoxy-6-polyprenyl-1,4-benzoquinol methylase: ubiE.
- Carboxynorspermidine <=> Norspermidine. Carboxynorspermidine <=> Norspermidine + CO2 (R09082, EC 4.1.1.96). Catalysed by carboxynorspermidine decarboxylase: nspC (HPB8_1605).
- meso-2,6-Diaminoheptanedioate <=> UDP-N-acetylmuramoyl-L-alanyl-gamma-D-glutamyl-meso-2,6-diaminopimelate. ATP + UDP-N-acetylmuramoyl-L-alanyl-D-glutamate + meso-2,6-Diaminoheptanedioate <=> ADP + Orthophosphate + UDP-N-acetylmuramoyl-L-alanyl-gamma-D-glutamyl-meso-2,6-diaminopimelate (R02788, EC 6.3.2.13). Catalysed by UDP-N-acetylmuramoyl-L-alanyl-D-glutamate--2,6-diaminopimelate ligase: murE (HPB8_36).
- UDP-N-acetylmuramoyl-L-alanyl-gamma-D-glutamyl-meso-2,6-diaminopimelate <=> UDP-N-acetylmuramoyl-L-alanyl-D-glutamyl-6-carboxy-L-lysyl-D-alanyl-D-alanine. ATP + UDP-N-acetylmuramoyl-L-alanyl-gamma-D-glutamyl-meso-2,6-diaminopimelate + D-Alanyl-D-alanine <=> ADP + Orthophosphate + UDP-N-acetylmuramoyl-L-alanyl-D-glutamyl-6-carboxy-L-lysyl-D-alanyl-D-alanine (R04617, EC 6.3.2.10). Catalysed by UDP-N-acetylmuramoyl-tripeptide--D-alanyl-D-alanine ligase: murF (HPB8_947).
- UDP-N-acetylmuramoyl-L-alanyl-D-glutamyl-6-carboxy-L-lysyl-D-alanyl-D-alanine <=> Undecaprenyl-diphospho-N-acetylmuramoyl-L-alanyl-D-glutamyl-meso-2,6-diaminopimeloyl-D-alanyl-D-alanine. UDP-N-acetylmuramoyl-L-alanyl-D-glutamyl-6-carboxy-L-lysyl-D-alanyl-D-alanine + di-trans,poly-cis-Undecaprenyl phosphate <=> UMP + Undecaprenyl-diphospho-N-acetylmuramoyl-L-alanyl-D-glutamyl-meso-2,6-diaminopimeloyl-D-alanyl-D-alanine (R05630, EC 2.7.8.13). Catalysed by phospho-N-acetylmuramoyl-pentapeptide-transferase: mraY (HPB8_678).
- Undecaprenyl-diphospho-N-acetylmuramoyl-L-alanyl-D-glutamyl-meso-2,6-diaminopimeloyl-D-alanyl-D-alanine <=> Undecaprenyl-diphospho-N-acetylmuramoyl-(N-acetylglucosamine)-L-alanyl-D-glutamyl-meso-2,6-diaminopimeloyl-D-alanyl-D-alanine. Undecaprenyl-diphospho-N-acetylmuramoyl-L-alanyl-D-glutamyl-meso-2,6-diaminopimeloyl-D-alanyl-D-alanine + UDP-N-acetyl-alpha-D-glucosamine <=> Undecaprenyl-diphospho-N-acetylmuramoyl-(N-acetylglucosamine)-L-alanyl-D-glutamyl-meso-2,6-diaminopimeloyl-D-alanyl-D-alanine + UDP (R05032, EC 2.4.1.227). Catalysed by UDP-N-acetylglucosamine--N-acetylmuramyl-(pentapeptide) pyrophosphoryl-undecaprenol N-acetylglucosamine transferase: murG (HPB8_345).
- (Indol-3-yl)acetamide <=> Indole-3-acetate. (Indol-3-yl)acetamide + H2O <=> Indole-3-acetate + Ammonia (R03096, EC 3.5.1.4). Catalysed by amidase: aimE3.
- 3-Hydroxyanthranilate <=> Cinnavalininate. 2 3-Hydroxyanthranilate + 4 Oxygen <=> Cinnavalininate + 2 Superoxide + 2 Hydrogen peroxide + 2 H+ (R02670, EC 1.11.1.6). Catalysed by catalase: katA (HPB8_1087), srpA (HPB8_1096).
- Nicotinate D-ribonucleotide <=> Nicotinate D-ribonucleoside. Nicotinate D-ribonucleotide + H2O <=> Nicotinate D-ribonucleoside + Orthophosphate (R03346, EC 3.1.3.5). Catalysed by 5'/3'-nucleotidase: surE.
- Nicotinate D-ribonucleoside <=> Nicotinate. Nicotinate D-ribonucleoside + Orthophosphate <=> Nicotinate + alpha-D-Ribose 1-phosphate + H+ (R02295, EC 2.4.2.1). Catalysed by purine-nucleoside phosphorylase: deoD.
- NAD+ <=> NADP+. ATP + NAD+ <=> ADP + NADP+ (R00104, EC 2.7.1.23). Catalysed by NAD+ kinase: ppnK (HPB8_1694).
- NAD+ <=> Nicotinamide. NAD+ + Histone N6-acetyl-L-lysine + H2O <=> Nicotinamide + Histone-L-lysine + O-Acetyl-ADP-ribose + H+ (R10633, EC 2.3.1.286). Catalysed by NAD-dependent protein deacetylase/lipoamidase: npdA (HPB8_221).
- NAD+ <=> Nicotinamide. NAD+ + Protein N6-acetyl-L-lysine + H2O <=> Nicotinamide + Protein lysine + O-Acetyl-ADP-ribose + H+ (R10634, EC 2.3.1.286). Catalysed by NAD-dependent protein deacetylase/lipoamidase: npdA.
- dGDP <=> dGMP. ATP + dGMP <=> ADP + dGDP (R02090, EC 2.7.4.8). Catalysed by guanylate kinase: gmk.
- L-Alanine <=> Pyruvate. L-Alanine + NAD+ + H2O <=> Pyruvate + Ammonia + NADH + H+ (R00396, EC 1.4.1.1). Catalysed by alanine dehydrogenase: ald (HPB8_1700).
- L-Alanine <=> D-Alanine (R00401, EC 5.1.1.1). Catalysed by alanine racemase: alr (HPB8_607).
- 4-Guanidinobutanamide <=> 4-Guanidinobutanoate. 4-Guanidinobutanamide + H2O <=> 4-Guanidinobutanoate + Ammonia (R03180, EC 3.5.1.4). Catalysed by amidase: aimE3.
- Indole <=> L-Tryptophan. L-Serine + Indole <=> L-Tryptophan + H2O (R00674, EC 4.2.1.20). Catalysed by tryptophan synthase alpha chain: trpA; tryptophan synthase beta chain: trpB.
- O-Phospho-L-serine <=> L-Cysteine. O-Phospho-L-serine + Hydrogen sulfide <=> L-Cysteine + Orthophosphate (R07274, EC 2.5.1.47). Catalysed by cysteine synthase: cysM.
- Thiamine <=> 5-(2-Hydroxyethyl)-4-methylthiazole + 4-Amino-5-hydroxymethyl-2-methylpyrimidine. Thiamine + H2O <=> 4-Amino-5-hydroxymethyl-2-methylpyrimidine + 5-(2-Hydroxyethyl)-4-methylthiazole + H+ (R02133, EC 3.5.99.2). Catalysed by thiaminase (transcriptional activator TenA): tenA (HPB8_194).
- 4-Amino-5-aminomethyl-2-methylpyrimidine <=> 4-Amino-5-hydroxymethyl-2-methylpyrimidine. 4-Amino-5-aminomethyl-2-methylpyrimidine + H2O <=> 4-Amino-5-hydroxymethyl-2-methylpyrimidine + Ammonia (R09993, EC 3.5.99.2). Catalysed by thiaminase (transcriptional activator TenA): tenA.
- dTTP <=> dTMP. dTTP + H2O <=> dTMP + Diphosphate (R11323, EC 3.6.1.-). Catalysed by nucleoside triphosphate pyrophosphatase: maf.
- Thymidine <=> dTMP. dTMP + H2O <=> Thymidine + Orthophosphate (R01569, EC 3.1.3.5). Catalysed by 5'/3'-nucleotidase: surE.
- 7,8-Diaminononanoate <=> 8-Amino-7-(carboxyamino)nonanoate. 7,8-Diaminononanoate + CO2 <=> 8-Amino-7-(carboxyamino)nonanoate (R12933, EC 6.3.3.3). Catalysed by dethiobiotin synthetase: bioD.
- Biotin <=> Biotinyl-5'-AMP. ATP + Biotin <=> Diphosphate + Biotinyl-5'-AMP (R01074, EC 6.3.4.15). Catalysed by BirA family transcriptional regulator, biotin operon repressor / biotin---[acetyl-CoA-carboxylase] ligase: birA (HPB8_361).
- Biotinyl-5'-AMP <=> Holo-[carboxylase]. Biotinyl-5'-AMP + Apo-[carboxylase] <=> AMP + Holo-[carboxylase] (R05145, EC 6.3.4.15). Catalysed by BirA family transcriptional regulator, biotin operon repressor / biotin---[acetyl-CoA-carboxylase] ligase: birA.
- Urea <=> HCO3-. Urea + 2 H2O <=> HCO3- + 2 Ammonia (R13420, EC 3.5.1.5). Catalysed by urease subunit alpha: ureC (HPB8_1493); urease subunit gamma/beta: ureA (HPB8_1492).
- HCO3- <=> CO2. HCO3- + H+ <=> CO2 + H2O (R10092, EC 4.2.1.1). Catalysed by carbonic anhydrase: cynT (HPB8_1621); carbonic anhydrase: cah (HPB8_304).
- Reduced FMN <=> Prenylated FMNH2. Dimethylallyl phosphate + Reduced FMN <=> Prenylated FMNH2 + Orthophosphate (R11225, EC 2.5.1.129). Catalysed by flavin prenyltransferase: ubiD1.
- Trimethylamine <=> Trimethylamine N-oxide. Trimethylamine + 2 Ferricytochrome c + H2O <=> Trimethylamine N-oxide + 2 Ferrocytochrome c + 2 H+ (R02560, EC 1.7.2.3). Catalysed by trimethylamine-N-oxide reductase (cytochrome c): torZ (HPB8_459).
- Molybdoenzyme molybdenum cofactor <=> Guanylyl molybdenum cofactor. Molybdoenzyme molybdenum cofactor + GTP <=> Guanylyl molybdenum cofactor + Diphosphate (R11581, EC 2.7.7.77). Catalysed by molybdenum cofactor guanylyltransferase: mobA (HPB8_978).
- Propanoate <=> Propanoyl-CoA. ATP + Propanoate + CoA <=> AMP + Diphosphate + Propanoyl-CoA (R00925, EC 6.2.1.1). Catalysed by acetyl-CoA synthetase: acsA.
- Agmatine <=> N-Carbamoylputrescine. Agmatine + H2O <=> N-Carbamoylputrescine + Ammonia (R01416, EC 3.5.3.12). Catalysed by agmatine deiminase: HPB8_1522, aguA (HPB8_1576).
- N-Carbamoylputrescine <=> Putrescine. N-Carbamoylputrescine + H2O <=> Putrescine + CO2 + Ammonia (R01152, EC 3.5.1.53). Catalysed by N-carbamoylputrescine amidase: HPB8_964.
- Carboxyspermidine <=> Spermidine. Carboxyspermidine <=> Spermidine + CO2 (R09081, EC 4.1.1.96). Catalysed by carboxynorspermidine decarboxylase: nspC.
- Agmatine <=> N1-[(S)-3-amino-3-carboxypropyl]agmatine. N1-[(S)-3-amino-3-carboxypropyl]agmatine + NADP+ + H2O <=> Agmatine + L-Aspartate 4-semialdehyde + NADPH + H+ (R13291, EC 1.5.1.55). Catalysed by carboxyaminopropylagmatine dehydrogenase: lys1 (HPB8_22).
- N1-[(S)-3-amino-3-carboxypropyl]agmatine <=> N1-(3-Aminopropyl)agmatine. N1-[(S)-3-amino-3-carboxypropyl]agmatine <=> N1-(3-Aminopropyl)agmatine + CO2 (R13284, EC 4.1.1.127). Catalysed by carboxyaminopropylagmatine decarboxylase: nspC.
- L-Glutamate 5-semialdehyde <=> L-Glutamate. L-Glutamate 5-semialdehyde + NAD+ + H2O <=> L-Glutamate + NADH + H+ (R00245, EC 1.2.1.88). Catalysed by RHH-type transcriptional regulator, proline utilization regulon repressor / proline dehydrogenase / delta 1-pyrroline-5-carboxylate dehydrogenase: putA.
- sn-Glycerol 3-phosphate <=> Glycerone phosphate. sn-Glycerol 3-phosphate + NAD+ <=> Glycerone phosphate + NADH + H+ (R00842, EC 1.1.1.94). Catalysed by glycerol-3-phosphate dehydrogenase (NAD(P)+): gpsA (HPB8_584).
- sn-Glycerol 3-phosphate <=> Glycerone phosphate. sn-Glycerol 3-phosphate + NADP+ <=> Glycerone phosphate + NADPH + H+ (R00844, EC 1.1.1.94). Catalysed by glycerol-3-phosphate dehydrogenase (NAD(P)+): gpsA.
- sn-Glycerol 3-phosphate <=> 1-Acyl-sn-glycerol 3-phosphate. Acyl phosphate + sn-Glycerol 3-phosphate <=> 1-Acyl-sn-glycerol 3-phosphate + Orthophosphate (R12241, EC 2.3.1.275). Catalysed by acyl phosphate:glycerol-3-phosphate acyltransferase: ygiH (HPB8_20).
- 1-Organyl-2-lyso-sn-glycero-3-phosphocholine <=> 1-Radyl-2-acyl-sn-glycero-3-phosphocholine. 1-Radyl-2-acyl-sn-glycero-3-phosphocholine + H2O <=> 1-Organyl-2-lyso-sn-glycero-3-phosphocholine + Carboxylate (R07387, EC 3.1.1.4). Catalysed by phospholipase A1/A2: pldA.
- 1,2-Diacyl-sn-glycerol <=> Phosphatidate. ATP + 1,2-Diacyl-sn-glycerol <=> ADP + Phosphatidate (R02240, EC 2.7.1.107). Catalysed by diacylglycerol kinase (ATP): dgkA (HPB8_901).
- CDP-diacylglycerol <=> Phosphatidylglycerophosphate. CDP-diacylglycerol + sn-Glycerol 3-phosphate <=> CMP + Phosphatidylglycerophosphate (R01801, EC 2.7.8.5). Catalysed by CDP-diacylglycerol---glycerol-3-phosphate 3-phosphatidyltransferase: pgsA (HPB8_1132).
- Phosphatidylglycerophosphate <=> Phosphatidylglycerol. Phosphatidylglycerophosphate + H2O <=> Phosphatidylglycerol + Orthophosphate (R02029, EC 3.1.3.27). Catalysed by phosphatidylglycerophosphatase A: pgpA (HPB8_944).
- D-Glucose 6-phosphate <=> D-Glucose. ATP + D-Glucose <=> ADP + D-Glucose 6-phosphate (R00299, EC 2.7.1.2). Catalysed by glucokinase: glk.
- D-Glucose 6-phosphate <=> D-Fructose 6-phosphate (R00771, EC 5.3.1.9). Catalysed by glucose-6-phosphate isomerase: pgi.
- Glutathione <=> Cys-Gly. Glutathione + H2O <=> Cys-Gly + L-Glutamate (R00494, EC 3.4.19.13). Catalysed by gamma-glutamyltranspeptidase / glutathione hydrolase: ggt (HPB8_384).
- Cys-Gly <=> Glycine + L-Cysteine. Cys-Gly + H2O <=> L-Cysteine + Glycine (R00899, EC 3.4.11.1). Catalysed by leucyl aminopeptidase: pepA (HPB8_766).
- Glutathione <=> (5-L-Glutamyl)-L-amino acid. Glutathione + L-Amino acid <=> Cys-Gly + (5-L-Glutamyl)-L-amino acid (R01262, EC 2.3.2.2). Catalysed by gamma-glutamyltranspeptidase / glutathione hydrolase: ggt.
- R-S-Glutathione <=> R-S-Cysteinylglycine. R-S-Glutathione + H2O <=> R-S-Cysteinylglycine + L-Glutamate (R03916, EC 2.3.2.2). Catalysed by gamma-glutamyltranspeptidase / glutathione hydrolase: ggt.
- R-S-Cysteinylglycine <=> S-Substituted L-cysteine. R-S-Cysteinylglycine + H2O <=> S-Substituted L-cysteine + Glycine (R04951, EC 3.4.11.1). Catalysed by leucyl aminopeptidase: pepA.
- L-Fuculose 1-phosphate <=> Glycerone phosphate. L-Fuculose 1-phosphate <=> Glycerone phosphate + (S)-Lactaldehyde (R02262, EC 4.1.2.17). Catalysed by L-fuculose-phosphate aldolase: fucA.
- Nitroalkane <=> Nitrite. Ethylnitronate + Oxygen + Reduced FMN <=> Acetaldehyde + Nitrite + FMN + H2O (R00025, EC 1.13.12.16). Catalysed by nitronate monooxygenase: HPB8_982.
- 4-Hydroxy-2-oxoglutarate <=> Glyoxylate. 4-Hydroxy-2-oxoglutarate <=> Pyruvate + Glyoxylate (R00470, EC 4.1.3.42). Catalysed by 2-dehydro-3-deoxyphosphogluconate aldolase / (4S)-4-hydroxy-2-oxoglutarate aldolase: eda.
- L-Asparagine <=> L-Aspartate. L-Asparagine + H2O <=> L-Aspartate + Ammonia (R00485, EC 3.5.1.1). Catalysed by L-asparaginase: ansA (HPB8_928).
- Formamide <=> Ammonia. Formamide + H2O <=> Formate + Ammonia (R00524, EC 3.5.1.49). Catalysed by formamidase: aimE1 (HPB8_246).
- ITP <=> IDP. ATP + IDP <=> ADP + ITP (R00722, EC 2.7.4.6). Catalysed by nucleoside-diphosphate kinase: ndk.
- Ethanol <=> Acetaldehyde. Ethanol + NADP+ <=> Acetaldehyde + NADPH + H+ (R00746, EC 1.1.1.2). Catalysed by alcohol dehydrogenase (NADP+): adh (HPB8_400).
- 2-Oxosuccinamate <=> Oxaloacetate. 2-Oxosuccinamate + H2O <=> Oxaloacetate + Ammonia (R00348, EC 3.5.1.3). Catalysed by omega-amidase: HPB8_1253.
- Acyl-[acyl-carrier protein] <=> trans-2,3-Dehydroacyl-[acyl-carrier protein]. Acyl-[acyl-carrier protein] + NADP+ <=> trans-2,3-Dehydroacyl-[acyl-carrier protein] + NADPH + H+ (R01404, EC 1.3.1.10). Catalysed by enoyl-[acyl-carrier protein] reductase I: fabI.
- Deoxycytidine <=> dCMP. dCMP + H2O <=> Deoxycytidine + Orthophosphate (R01664, EC 3.1.3.5). Catalysed by 5'/3'-nucleotidase: surE.
- (R)-S-Lactoylglutathione <=> (R)-Lactate. (R)-S-Lactoylglutathione + H2O <=> Glutathione + (R)-Lactate (R01736, EC 3.1.2.6). Catalysed by hydroxyacylglutathione hydrolase: HPB8_1021.
- Arachidonate <=> Phosphatidylcholine. Phosphatidylcholine + H2O <=> 1-Acyl-sn-glycero-3-phosphocholine + Arachidonate (R01317, EC 3.1.1.4). Catalysed by phospholipase A1/A2: pldA.
- Nicotinamide-beta-riboside <=> Nicotinamide. Nicotinamide-beta-riboside + Orthophosphate <=> Nicotinamide + alpha-D-Ribose 1-phosphate (R02294, EC 2.4.2.1). Catalysed by purine-nucleoside phosphorylase: deoD.
- Nicotinamide-beta-riboside <=> Nicotinamide D-ribonucleotide. Nicotinamide D-ribonucleotide + H2O <=> Nicotinamide-beta-riboside + Orthophosphate (R02323, EC 3.1.3.5). Catalysed by 5'/3'-nucleotidase: surE.
- Nicotinamide D-ribonucleotide <=> NAD+. ATP + Nicotinamide D-ribonucleotide <=> Diphosphate + NAD+ (R00137, EC 2.7.7.18). Catalysed by nicotinate-nucleotide adenylyltransferase: nadD.
- Deoxyuridine <=> dUMP. dUMP + H2O <=> Deoxyuridine + Orthophosphate (R02102, EC 3.1.3.5). Catalysed by 5'/3'-nucleotidase: surE.
- Deoxyuridine <=> Uracil. Deoxyuridine + Orthophosphate <=> Uracil + 2-Deoxy-D-ribose 1-phosphate (R02484, EC 2.4.2.1). Catalysed by purine-nucleoside phosphorylase: deoD.
- beta-D-Fructose 6-phosphate <=> alpha-D-Glucose 6-phosphate. alpha-D-Glucose 6-phosphate <=> beta-D-Fructose 6-phosphate (R02740, EC 5.3.1.9). Catalysed by glucose-6-phosphate isomerase: pgi.
- 2-Deoxy-D-ribose 1-phosphate <=> 2-Deoxy-D-ribose 5-phosphate (R02749, EC 5.4.2.7). Catalysed by phosphopentomutase: deoB.
- 3-Oxoacyl-[acyl-carrier protein] <=> (3R)-3-Hydroxyacyl-[acyl-carrier protein]. (3R)-3-Hydroxyacyl-[acyl-carrier protein] + NADP+ <=> 3-Oxoacyl-[acyl-carrier protein] + NADPH + H+ (R02767, EC 1.1.1.100). Catalysed by 3-oxoacyl-[acyl-carrier protein] reductase: fabG.
- (3R)-3-Hydroxyacyl-[acyl-carrier protein] <=> trans-2,3-Dehydroacyl-[acyl-carrier protein]. (3R)-3-Hydroxyacyl-[acyl-carrier protein] <=> trans-2,3-Dehydroacyl-[acyl-carrier protein] + H2O (R10208, EC 4.2.1.59). Catalysed by 3-hydroxyacyl-[acyl-carrier-protein] dehydratase: fabZ.
- UDP-N-acetylmuramoyl-L-alanine <=> UDP-N-acetylmuramoyl-L-alanyl-D-glutamate. ATP + UDP-N-acetylmuramoyl-L-alanine + D-Glutamate <=> ADP + Orthophosphate + UDP-N-acetylmuramoyl-L-alanyl-D-glutamate (R02783, EC 6.3.2.9). Catalysed by UDP-N-acetylmuramoylalanine--D-glutamate ligase: murD (HPB8_679).
- UDP-N-acetylmuramoyl-L-alanyl-gamma-D-glutamyl-L-lysine <=> UDPMurNAc(oyl-L-Ala-D-gamma-Glu-L-Lys-D-Ala-D-Ala). ATP + UDP-N-acetylmuramoyl-L-alanyl-gamma-D-glutamyl-L-lysine + D-Alanyl-D-alanine <=> ADP + Orthophosphate + UDPMurNAc(oyl-L-Ala-D-gamma-Glu-L-Lys-D-Ala-D-Ala) (R04573, EC 6.3.2.10). Catalysed by UDP-N-acetylmuramoyl-tripeptide--D-alanyl-D-alanine ligase: murF.
- UDPMurNAc(oyl-L-Ala-D-gamma-Glu-L-Lys-D-Ala-D-Ala) <=> MurAc(oyl-L-Ala-D-gamma-Glu-L-Lys-D-Ala-D-Ala)-diphospho-undecaprenol. UDPMurNAc(oyl-L-Ala-D-gamma-Glu-L-Lys-D-Ala-D-Ala) + di-trans,poly-cis-Undecaprenyl phosphate <=> UMP + MurAc(oyl-L-Ala-D-gamma-Glu-L-Lys-D-Ala-D-Ala)-diphospho-undecaprenol (R05629, EC 2.7.8.13). Catalysed by phospho-N-acetylmuramoyl-pentapeptide-transferase: mraY.
- MurAc(oyl-L-Ala-D-gamma-Glu-L-Lys-D-Ala-D-Ala)-diphospho-undecaprenol <=> Undecaprenyl-diphospho-N-acetylmuramoyl-(N-acetylglucosamine)-L-alanyl-gamma-D-glutamyl-L-lysyl-D-alanyl-D-alanine. MurAc(oyl-L-Ala-D-gamma-Glu-L-Lys-D-Ala-D-Ala)-diphospho-undecaprenol + UDP-N-acetyl-alpha-D-glucosamine <=> Undecaprenyl-diphospho-N-acetylmuramoyl-(N-acetylglucosamine)-L-alanyl-gamma-D-glutamyl-L-lysyl-D-alanyl-D-alanine + UDP (R05662, EC 2.4.1.227). Catalysed by UDP-N-acetylglucosamine--N-acetylmuramyl-(pentapeptide) pyrophosphoryl-undecaprenol N-acetylglucosamine transferase: murG.
- Pantetheine <=> Pantetheine 4'-phosphate. ATP + Pantetheine <=> ADP + Pantetheine 4'-phosphate (R02971, EC 2.7.1.33). Catalysed by type III pantothenate kinase: coaX.
- UDP-N-acetylmuramoyl-L-alanine <=> UDP-N-acetylmuramate. ATP + UDP-N-acetylmuramate + L-Alanine <=> ADP + Orthophosphate + UDP-N-acetylmuramoyl-L-alanine (R03193, EC 6.3.2.8). Catalysed by UDP-N-acetylmuramate--alanine ligase: murC (HPB8_822).
- 2',3'-Cyclic AMP <=> 3'-AMP. 2',3'-Cyclic AMP + H2O <=> 3'-AMP (R03537, EC 3.1.4.16). Catalysed by 2',3'-cyclic-nucleotide 2'-phosphodiesterase / 3'-nucleotidase: cpdB (HPB8_1461).
- 3'-AMP <=> Adenosine. 3'-AMP + H2O <=> Adenosine + Orthophosphate (R01562, EC 3.1.3.6). Catalysed by 2',3'-cyclic-nucleotide 2'-phosphodiesterase / 3'-nucleotidase: cpdB; 5'/3'-nucleotidase: surE.
- 2',3'-Cyclic UMP <=> 3'-UMP. 2',3'-Cyclic UMP + H2O <=> 3'-UMP (R03538, EC 3.1.4.16). Catalysed by 2',3'-cyclic-nucleotide 2'-phosphodiesterase / 3'-nucleotidase: cpdB.
- 3'-UMP <=> Uridine. 3'-UMP + H2O <=> Uridine + Orthophosphate (R01877, EC 3.1.3.6). Catalysed by 2',3'-cyclic-nucleotide 2'-phosphodiesterase / 3'-nucleotidase: cpdB; 5'/3'-nucleotidase: surE.
- Carbamate <=> Carbamoyl phosphate. ATP + Carbamate <=> ADP + Carbamoyl phosphate (R01395, EC 6.3.5.5). Catalysed by carbamoyl-phosphate synthase large subunit: carB; carbamoyl-phosphate synthase small subunit: carA.
- D-Allose 6-phosphate <=> D-Allulose 6-phosphate (R09030, EC 5.3.1.6). Catalysed by ribose 5-phosphate isomerase B: rpiB.
- Selenophosphoric acid <=> L-Selenocysteinyl-tRNA(Sec). L-Seryl-tRNA(Sec) + Selenophosphoric acid <=> L-Selenocysteinyl-tRNA(Sec) + Orthophosphate (R08219, EC 2.9.1.1). Catalysed by L-seryl-tRNA(Ser) seleniumtransferase: selA (HPB8_15).
- Linoleate <=> Phosphatidylcholine. Phosphatidylcholine + H2O <=> 1-Acyl-sn-glycero-3-phosphocholine + Linoleate (R07064, EC 3.1.1.4). Catalysed by phospholipase A1/A2: pldA.
- Glutaminyl-tRNA <=> L-Glutamyl-tRNA(Gln). Glutaminyl-tRNA + L-Glutamate + Orthophosphate + ADP <=> L-Glutamyl-tRNA(Gln) + L-Glutamine + ATP + H2O (R03905, EC 6.3.5.7). Catalysed by aspartyl-tRNA(Asn)/glutamyl-tRNA(Gln) amidotransferase subunit A: gatA (HPB8_1039); aspartyl-tRNA(Asn)/glutamyl-tRNA(Gln) amidotransferase subunit B: gatB (HPB8_861); aspartyl-tRNA(Asn)/glutamyl-tRNA(Gln) amidotransferase subunit C: gatC (HPB8_571).
- 2',3'-Cyclic CMP <=> 3'-CMP. 2',3'-Cyclic CMP + H2O <=> 3'-CMP (R03929, EC 3.1.4.16). Catalysed by 2',3'-cyclic-nucleotide 2'-phosphodiesterase / 3'-nucleotidase: cpdB.
- 3'-CMP <=> Cytidine. 3'-CMP + H2O <=> Cytidine + Orthophosphate (R02370, EC 3.1.3.6). Catalysed by 2',3'-cyclic-nucleotide 2'-phosphodiesterase / 3'-nucleotidase: cpdB; 5'/3'-nucleotidase: surE.
- L-Selenocystathionine <=> Selenohomocysteine. L-Selenocystathionine + H2O <=> Selenohomocysteine + Ammonia + Pyruvate (R04941, EC 4.4.1.13). Catalysed by cysteine-S-conjugate beta-lyase: metB.
- L-Selenomethionine <=> Selenomethionyl-tRNA(Met). ATP + L-Selenomethionine + tRNA(Met) <=> AMP + Diphosphate + Selenomethionyl-tRNA(Met) (R04773, EC 6.1.1.10). Catalysed by methionyl-tRNA synthetase: metG (HPB8_467).
- 2',3'-Cyclic GMP <=> Guanosine 3'-phosphate. 2',3'-Cyclic GMP + H2O <=> Guanosine 3'-phosphate (R05135, EC 3.1.4.16). Catalysed by 2',3'-cyclic-nucleotide 2'-phosphodiesterase / 3'-nucleotidase: cpdB.
- Guanosine 3'-phosphate <=> Guanosine. Guanosine 3'-phosphate + H2O <=> Guanosine + Orthophosphate (R02148, EC 3.1.3.6). Catalysed by 2',3'-cyclic-nucleotide 2'-phosphodiesterase / 3'-nucleotidase: cpdB; 5'/3'-nucleotidase: surE.
- 1-(1-Alkenyl)-sn-glycero-3-phosphoethanolamine <=> O-1-Alk-1-enyl-2-acyl-sn-glycero-3-phosphoethanolamine. O-1-Alk-1-enyl-2-acyl-sn-glycero-3-phosphoethanolamine + H2O <=> 1-(1-Alkenyl)-sn-glycero-3-phosphoethanolamine + Carboxylate (R07379, EC 3.1.1.4). Catalysed by phospholipase A1/A2: pldA.
- L-Allothreonine <=> L-2-Amino-3-oxobutanoic acid. L-Allothreonine + NADP+ <=> L-2-Amino-3-oxobutanoic acid + NADPH + H+ (R10851, EC 1.1.1.381). Catalysed by 3-hydroxy acid dehydrogenase / malonic semialdehyde reductase: HPB8_407.
- (S)-2-Aminobutanoate <=> 2-Oxobutanoate. (S)-2-Aminobutanoate + 2-Oxoglutarate <=> 2-Oxobutanoate + L-Glutamate (R10991, EC 2.6.1.42). Catalysed by branched-chain amino acid aminotransferase: ilvE.
- H. pylori KDO2-lipid IVA <=> Stearoyl-KDO2-lipid IVA. Octadecanoyl-[acyl-carrier protein] + H. pylori KDO2-lipid IVA <=> Stearoyl-KDO2-lipid IVA + Acyl-carrier protein (R12193, EC 2.3.1.-). Catalysed by Kdo2-lipid IVA lauroyltransferase/acyltransferase: htrB.
- Stearoyl-KDO2-lipid IVA <=> H. pylori KDO2-lipid A. Tetradecanoyl-[acp] + Stearoyl-KDO2-lipid IVA <=> H. pylori KDO2-lipid A + Acyl-carrier protein (R12194, EC 2.3.1.-). Catalysed by Kdo2-lipid IVA 3' secondary acyltransferase: HPB8_1292.
- Acyl-[acyl-carrier protein] <=> Acyl phosphate. Acyl-[acyl-carrier protein] + Orthophosphate <=> Acyl phosphate + Acyl-carrier protein (R12240, EC 2.3.1.274). Catalysed by phosphate acyltransferase: plsX (HPB8_1366).
- Acyl-[acyl-carrier protein] + Malonyl-[acyl-carrier protein] <=> 3-Oxoacyl-[acyl-carrier protein] + CO2 + Acyl-carrier protein (R02768, EC 2.3.1.179). Catalysed by 3-oxoacyl-[acyl-carrier-protein] synthase II: fabF.

Other genes on the map:
- ccoN (HPB8_1421): cb-type cytochrome c oxidase subunit I [K00404; EC 7.1.1.9]
- ccoO (HPB8_1420): cb-type cytochrome c oxidase subunit II [K00405]
- ccoP (HPB8_1418): cb-type cytochrome c oxidase subunit III [K00406]
- ccoQ (HPB8_1419): cb-type cytochrome c oxidase subunit IV [K00407]
- petA (HPB8_1668): ubiquinol-cytochrome c reductase iron-sulfur subunit [K00411; EC 7.1.1.8]
- petB (HPB8_1667): ubiquinol-cytochrome c reductase cytochrome b subunit [K00412]
- petC (HPB8_1666): ubiquinol-cytochrome c reductase cytochrome c1 subunit [K00413]
- atpB (HPB8_1037): F-type H+-transporting ATPase a chain [K02108]
- atpF' (HPB8_364): F-type H+-transporting ATPase b chain [K02109]
- atpF (HPB8_365): F-type H+-transporting ATPase b chain [K02109]
- atpE (HPB8_276): F-type H+-transporting ATPase c chain [K02110]
- atpA (HPB8_367): F-type H+-transporting ATPase alpha chain [K02111; EC 7.1.2.2, 7.2.2.1]
- atpD (HPB8_369): F-type H+-transporting ATPase beta chain [K02112; EC 7.1.2.2, 7.2.2.1]
- atpH (HPB8_366): F-type H+-transporting ATPase subunit delta [K02113]
- atpC (HPB8_370): F-type H+-transporting ATPase epsilon chain [K02114]
- atpG (HPB8_368): F-type H+-transporting ATPase gamma chain [K02115]
- rfaC (HPB8_1283): heptosyltransferase I [K02841; EC 2.4.99.23]
- rfaF (HPB8_300): heptosyltransferase II [K02843; EC 2.4.99.24]
- HPB8_1157: conserved hypothetical protein [K02847; EC 2.4.99.26]
- HPB8_1406: conserved hypothetical protein [K03279; EC 2.4.1.58]
- rfaJ (HPB8_1573): conserved hypothetical protein [K03279; EC 2.4.1.58]
- ftsI (HPB8_1664): conserved hypothetical protein [K03587; EC 3.4.16.4]
- pbpA (HPB8_795): penicillin binding protein 1A (PBP-1A) [K05366; EC 2.4.99.28, 3.4.16.4]
- pbp2 (HPB8_1652): penicillin binding protein 2 [K05515; EC 3.4.16.4]
- cytc553 (HPB8_258): cytochrome c553 [K08738]

Name of this pathway: Metabolic pathways - Helicobacter pylori B8
KEGG pathway hpl01100

Modules complete in this genome:
- Cysteine biosynthesis, serine => cysteine (M00021)
- Shikimate pathway, phosphoenolpyruvate + erythrose-4P => chorismate (M00022)
- Tryptophan biosynthesis, chorismate => tryptophan (M00023)
- Adenine ribonucleotide biosynthesis, IMP => ADP,ATP (M00049)
- Guanine ribonucleotide biosynthesis, IMP => GDP,GTP (M00050)
- Pyrimidine ribonucleotide biosynthesis, UMP => UDP/UTP,CDP/CTP (M00052)
- Cytochrome c oxidase, cbb3-type (M00156)
- Deoxyribonucleotide biosynthesis, ADP/GDP/CDP/UDP => dATP/dGTP/dCTP/dUTP (M00053)
- CMP-KDO biosynthesis, ribulose-5P => CMP-KDO (M00063)
- ADP-LDmanHep biosynthesis, sedoheptulose-7P => ADP-LDmanHep (M00064)
- NADH:quinone oxidoreductase, prokaryotes (M00144)
- Citrate cycle, first carbon oxidation, oxaloacetate => 2-oxoglutarate (M00010)
- PRPP biosynthesis, ribose-5P => PRPP (M00005)
- Entner-Doudoroff pathway, glucose-6P => glyceraldehyde-3P + pyruvate (M00008)
- Threonine biosynthesis, aspartate => homoserine => threonine (M00018)
- Coenzyme A biosynthesis, pantothenate => CoA (M00120)
- Heme biosynthesis, plants and bacteria, glutamate => heme (M00121)
- Biotin biosynthesis, pimeloyl-ACP/CoA => biotin (M00123)
- Cytochrome bc1 complex respiratory unit (M00151)
- UDP-Glc biosynthesis, Glc => UDP-Glc (M00549)
- F-type ATPase, prokaryotes and chloroplasts (M00157)
- Fatty acid biosynthesis, initiation (M00082)
- Fatty acid biosynthesis, elongation (M00083)
- Pyruvate oxidation, pyruvate => acetyl-CoA (M00307)
- Phosphatidylethanolamine (PE) biosynthesis, PA => PS => PE (M00093)
- KDO2-lipid A biosynthesis, Raetz pathway, non-LpxL-LpxM type (M00866)
- Molybdenum cofactor biosynthesis, GTP => molybdenum cofactor (M00880)
- Menaquinone biosynthesis, modified futalosine pathway (M00931)
- Pyrimidine deoxyribonucleotide biosynthesis, UDP => dTTP (M00938)
- Proline degradation, proline => glutamate (M00970)
- UDP-GlcNAc biosynthesis, prokaryotes, Fru-6P => UDP-GlcNAc (M00909)
- Thiamine salvage pathway, HMP/HET => TMP (M00899)
- UDP-MurNAc biosynthesis, Fru-6P => UDP-MurNAc (M00995)
- GDP-L-Fuc biosynthesis, GDP-Man => GDP-L-Fuc (M01016)
- PreQ1 biosynthesis, GTP => 7-Aminomethyl-7-deazaguanine (M00988)

Related pathways:
- Glycolysis / Gluconeogenesis; Citrate cycle (TCA cycle); Pentose phosphate pathway; Pentose and glucuronate interconversions; Fructose and mannose metabolism; Galactose metabolism; Fatty acid biosynthesis; Fatty acid degradation; Mycolic acid biosynthesis; Secondary bile acid biosynthesis; Ubiquinone and other terpenoid-quinone biosynthesis; Oxidative phosphorylation; Arginine biosynthesis; Purine metabolism; Pyrimidine metabolism; Alanine, aspartate and glutamate metabolism; Glycine, serine and threonine metabolism; Monobactam biosynthesis; Cysteine and methionine metabolism; Valine, leucine and isoleucine degradation; Valine, leucine and isoleucine biosynthesis; Lysine biosynthesis; Arginine and proline metabolism; Phenylalanine metabolism; Benzoate degradation; Tryptophan metabolism; Phenylalanine, tyrosine and tryptophan biosynthesis; Novobiocin biosynthesis; beta-Alanine metabolism; Taurine and hypotaurine metabolism; Selenocompound metabolism; Cyanoamino acid metabolism; D-Amino acid metabolism; Glutathione metabolism; Starch and sucrose metabolism; Amino sugar and nucleotide sugar metabolism; Streptomycin biosynthesis; Lipopolysaccharide biosynthesis; O-Antigen nucleotide sugar biosynthesis; O-Antigen repeat unit biosynthesis; Exopolysaccharide biosynthesis; Peptidoglycan biosynthesis; Teichoic acid biosynthesis; Glycerolipid metabolism; Glycerophospholipid metabolism; Ether lipid metabolism; alpha-Linolenic acid metabolism; Pyruvate metabolism; Aminobenzoate degradation; Glyoxylate and dicarboxylate metabolism; Propanoate metabolism; Styrene degradation; Butanoate metabolism; One carbon pool by folate; Methane metabolism; Carbon fixation by Calvin cycle; Other carbon fixation pathways; Thiamine metabolism; Riboflavin metabolism; Vitamin B6 metabolism; Nicotinate and nicotinamide metabolism; Pantothenate and CoA biosynthesis; Biotin metabolism; Folate biosynthesis; Porphyrin metabolism; Terpenoid backbone biosynthesis; Nitrogen metabolism; Sulfur metabolism; Biosynthesis of various plant secondary metabolites
